GCA_000156175.1 (dienerlab/2026_strain_course): adenine and adenosine salvage V
Organism: an organism or community that the file does not name
13 reactions and 2 genes.

1. Adenosine aminohydrolase (rxn01137_c0), EC 3.5.4.4
   H2O + H+ + Adenosine -> NH3 + Inosine  (cytosol)

2. inosine:phosphate alpha-D-ribosyltransferase (rxn01358_c0), EC 2.4.2.1
   Phosphate + Inosine <-> Ribose 1-phosphate + HYXN  (cytosol)
   Genes: GG692711_1_76

3. Deoxyinosine:orthophosphate ribosyltransferase (rxn01985_c0), EC 2.4.2.2, 2.4.2.4
   Phosphate + Deoxyinosine <-> HYXN + deoxyribose-1-phosphate  (cytosol)
   Genes: GG692711_1_76 or GG692711_1_82

4. Deoxyguanosine:orthophosphate ribosyltransferase (rxn01446_c0), EC 2.4.2.2, 2.4.2.4
   Phosphate + Deoxyguanosine <-> deoxyribose-1-phosphate + Guanine  (cytosol)
   Genes: GG692711_1_76 or GG692711_1_82

5. guanosine:phosphate alpha-D-ribosyltransferase (rxn01548_c0), EC 2.4.2.1
   Phosphate + Guanosine <-> Ribose 1-phosphate + Guanine  (cytosol)
   Genes: GG692711_1_76

6. Adenosine:phosphate alpha-D-ribosyltransferase (rxn01138_c0), EC 2.4.2.1
   Phosphate + Adenosine <-> Ribose 1-phosphate + Adenine  (cytosol)
   Genes: GG692711_1_76

7. Deoxyadenosine:orthophosphate ribosyltransferase (rxn01859_c0), EC 2.4.2.1
   Phosphate + Deoxyadenosine <-> Adenine + deoxyribose-1-phosphate  (cytosol)
   Genes: GG692711_1_76

8. deoxyuridine:orthophosphate 2-deoxy-D-ribosyltransferase (rxn01799_c0), EC 2.4.2.2, 2.4.2.4
   Phosphate + Deoxyuridine <-> Uracil + deoxyribose-1-phosphate  (cytosol)
   Genes: GG692711_1_76 or GG692711_1_82

9. purine-nucleoside:phosphate ribosyltransferase (rxn01684_c0), EC 2.4.2.1
   Phosphate + Nebularine <-> Ribose 1-phosphate + Purine  (cytosol)
   Genes: GG692711_1_76

10. N-Ribosylnicotinamide:orthophosphate ribosyltransferase (rxn01646_c0), EC 2.4.2.1
   Phosphate + N-Ribosylnicotinamide -> H+ + Ribose 1-phosphate + Nicotinamide  (cytosol)
   Genes: GG692711_1_76

11. Nicotinate D-ribonucleoside:orthophosphate ribosyltransferase (rxn01647_c0), EC 2.4.2.1
   Phosphate + Nicotinate D-ribonucleoside -> H+ + Ribose 1-phosphate + Niacin  (cytosol)
   Genes: GG692711_1_76

12. Xanthosine:orthophosphate ribosyltransferase (rxn01649_c0), EC 2.4.2.1
   Phosphate + Xanthosine -> Ribose 1-phosphate + XAN  (cytosol)
   Genes: GG692711_1_76

13. Deoxyadenosine aminohydrolase (rxn01858_c0), EC 3.5.4.4
   H2O + H+ + Deoxyadenosine -> NH3 + Deoxyinosine  (cytosol)

Genes: GG692711_1_76, GG692711_1_82